A KEGG organism pathway
Organism: Novosphingobium sp. P6W (Prokaryotes > Bacteria > Alphaproteobacteria > Novosphingobium)
Projected from a reference pathway through KEGG orthologs, so not all of it need apply to this organism.
Only part of this genome's gene assignments is listed here. (part 1 of 3)

## Reaction sequence 1
1. Oxaloacetate + Propanoyl-CoA <=> 2-Methylcitrate. 2-Methylcitrate + CoA <=> Propanoyl-CoA + Oxaloacetate + H2O (R00931, EC 2.3.3.5). Catalysed by 2-methylcitrate synthase: TQ38_026865.
2. 2-Methylcitrate <=> 2-Methyl-trans-aconitate. 2-Methylcitrate <=> 2-Methyl-trans-aconitate + H2O (R11263, EC 4.2.1.117). Catalysed by 2-methylcitrate dehydratase (2-methyl-trans-aconitate forming): acnD (TQ38_026850).
3. 2-Methyl-trans-aconitate <=> (Z)-But-2-ene-1,2,3-tricarboxylate (R11264, EC 5.3.3.-). Catalysed by 2-methylaconitate isomerase: prpF (TQ38_026855).
4. (Z)-But-2-ene-1,2,3-tricarboxylate <=> (2S,3R)-3-Hydroxybutane-1,2,3-tricarboxylate. (2S,3R)-3-Hydroxybutane-1,2,3-tricarboxylate <=> (Z)-But-2-ene-1,2,3-tricarboxylate + H2O (R04425, EC 4.2.1.99). Catalysed by aconitate hydratase 2 / 2-methylisocitrate dehydratase: TQ38_017775; aconitate hydratase A / 2-methylisocitrate dehydratase: acnA (TQ38_015730), acnA (TQ38_026875).
5. (2S,3R)-3-Hydroxybutane-1,2,3-tricarboxylate <=> Succinate. (2S,3R)-3-Hydroxybutane-1,2,3-tricarboxylate <=> Pyruvate + Succinate (R00409, EC 4.1.3.30). Catalysed by isocitrate/methylisocitrate lyase: TQ38_012625; methylisocitrate lyase: prpB (TQ38_026870).
6. Succinate <=> Fumarate. Quinone + Succinate <=> Hydroquinone + Fumarate (R02164, EC 1.3.5.1). Catalysed by succinate dehydrogenase flavoprotein subunit: TQ38_011715; succinate dehydrogenase iron-sulfur subunit: TQ38_010890; succinate dehydrogenase cytochrome b subunit: sdhC (TQ38_011725); succinate dehydrogenase membrane anchor subunit: sdhD (TQ38_011720).
7. Fumarate <=> (S)-Malate. (S)-Malate <=> Fumarate + H2O (R01082, EC 4.2.1.2). Catalysed by fumarate hydratase, class I: TQ38_000725; fumarate hydratase, class II: fumC (TQ38_012815).
8. (S)-Malate <=> Oxaloacetate. (S)-Malate + NAD+ <=> Oxaloacetate + NADH + H+ (R00342, EC 1.1.1.37). Catalysed by malate dehydrogenase: mdh (TQ38_013345).

## Reaction sequence 2
1. L-Aspartate <=> 4-Phospho-L-aspartate. ATP + L-Aspartate <=> ADP + 4-Phospho-L-aspartate (R00480, EC 2.7.2.4). Catalysed by aspartate kinase: TQ38_002840, TQ38_019220.
2. 4-Phospho-L-aspartate <=> L-Aspartate 4-semialdehyde. L-Aspartate 4-semialdehyde + Orthophosphate + NADP+ <=> 4-Phospho-L-aspartate + NADPH + H+ (R02291, EC 1.2.1.11). Catalysed by aspartate-semialdehyde dehydrogenase: TQ38_007105, TQ38_015650.
3. L-Aspartate 4-semialdehyde <=> L-2,4-Diaminobutanoate. L-Glutamate + L-Aspartate 4-semialdehyde <=> 2-Oxoglutarate + L-2,4-Diaminobutanoate (R06977, EC 2.6.1.76). Catalysed by diaminobutyrate-2-oxoglutarate transaminase: ectB (TQ38_019235).
4. L-2,4-Diaminobutanoate <=> N(gamma)-Acetyldiaminobutyrate. L-2,4-Diaminobutanoate + Acetyl-CoA <=> N(gamma)-Acetyldiaminobutyrate + CoA (R06978, EC 2.3.1.178). Catalysed by L-2,4-diaminobutyric acid acetyltransferase: ectA (TQ38_019240).
5. N(gamma)-Acetyldiaminobutyrate <=> Ectoine. N(gamma)-Acetyldiaminobutyrate <=> H2O + Ectoine (R06979, EC 4.2.1.108). Catalysed by L-ectoine synthase: TQ38_019230.

## Reaction sequence 3
1. D-Fructose 6-phosphate + D-Glyceraldehyde 3-phosphate <=> D-Erythrose 4-phosphate + D-Xylulose 5-phosphate (R01067, EC 2.2.1.1). Catalysed by transketolase: tkt (TQ38_007685).
2. D-Erythrose 4-phosphate + D-Fructose 6-phosphate <=> Sedoheptulose 7-phosphate + D-Glyceraldehyde 3-phosphate. Sedoheptulose 7-phosphate + D-Glyceraldehyde 3-phosphate <=> D-Erythrose 4-phosphate + D-Fructose 6-phosphate (R08575, EC 2.2.1.2). Catalysed by transaldolase: fsa (TQ38_008000).
3. Sedoheptulose 7-phosphate + D-Glyceraldehyde 3-phosphate <=> D-Ribose 5-phosphate + D-Xylulose 5-phosphate (R01641, EC 2.2.1.1). Catalysed by transketolase: tkt.
4. D-Xylulose 5-phosphate <=> D-Ribulose 5-phosphate. D-Ribulose 5-phosphate <=> D-Xylulose 5-phosphate (R01529, EC 5.1.3.1). Catalysed by ribulose-phosphate 3-epimerase: TQ38_016450.
5. D-Ribulose 5-phosphate <=> D-Ribose 5-phosphate. D-Ribose 5-phosphate <=> D-Ribulose 5-phosphate (R01056, EC 5.3.1.6). Catalysed by ribose 5-phosphate isomerase B: rpiB (TQ38_010070).

## Reaction sequence 4
1. beta-D-Glucose 6-phosphate <=> D-Glucono-1,5-lactone 6-phosphate. beta-D-Glucose 6-phosphate + NADP+ <=> D-Glucono-1,5-lactone 6-phosphate + NADPH + H+ (R02736, EC 1.1.1.363, 1.1.1.49). Catalysed by glucose-6-phosphate 1-dehydrogenase: zwf (TQ38_014100).
2. D-Glucono-1,5-lactone 6-phosphate <=> 6-Phospho-D-gluconate. D-Glucono-1,5-lactone 6-phosphate + H2O <=> 6-Phospho-D-gluconate (R02035, EC 3.1.1.31). Catalysed by 6-phosphogluconolactonase: TQ38_003630.
3. 6-Phospho-D-gluconate <=> 2-Dehydro-3-deoxy-6-phospho-D-gluconate. 6-Phospho-D-gluconate <=> 2-Dehydro-3-deoxy-6-phospho-D-gluconate + H2O (R02036, EC 4.2.1.12). Catalysed by phosphogluconate dehydratase: TQ38_014105.
4. 2-Dehydro-3-deoxy-6-phospho-D-gluconate <=> D-Glyceraldehyde 3-phosphate + Pyruvate (R05605, EC 4.1.2.14). Catalysed by 2-dehydro-3-deoxyphosphogluconate aldolase / (4S)-4-hydroxy-2-oxoglutarate aldolase: TQ38_014115.

## Reaction sequence 5
1. Sulfate <=> Adenylyl sulfate. ATP + Sulfate <=> Diphosphate + Adenylyl sulfate (R00529, EC 2.7.7.4). Catalysed by bifunctional enzyme CysN/CysC: TQ38_010810; sulfate adenylyltransferase subunit 2: TQ38_010815.
2. Adenylyl sulfate <=> 3'-Phosphoadenylyl sulfate. ATP + Adenylyl sulfate <=> ADP + 3'-Phosphoadenylyl sulfate (R00509, EC 2.7.1.25). Catalysed by bifunctional enzyme CysN/CysC: TQ38_010810.
3. 3'-Phosphoadenylyl sulfate <=> Sulfite. Thioredoxin + 3'-Phosphoadenylyl sulfate <=> Thioredoxin disulfide + Sulfite + Adenosine 3',5'-bisphosphate (R02021, EC 1.8.4.8). Catalysed by phosphoadenosine phosphosulfate reductase: TQ38_013160.
4. Sulfite <=> Hydrogen sulfide. Hydrogen sulfide + 3 NADP+ + 3 H2O <=> Sulfite + 3 NADPH + 3 H+ (R00858, EC 1.8.1.2). Catalysed by sulfite reductase (NADPH) flavoprotein alpha-component: TQ38_006820, TQ38_022800; sulfite reductase (NADPH) hemoprotein beta-component: TQ38_013150.

## Reaction sequence 6
1. (S)-Malate <=> Pyruvate + CO2. (S)-Malate + NADP+ <=> Pyruvate + CO2 + NADPH + H+ (R00216, EC 1.1.1.40). Catalysed by malate dehydrogenase (oxaloacetate-decarboxylating)(NADP+): TQ38_001205, TQ38_005365.
2. Pyruvate <=> Phosphoenolpyruvate. ATP + Pyruvate + Orthophosphate <=> AMP + Phosphoenolpyruvate + Diphosphate (R00206, EC 2.7.9.1). Catalysed by pyruvate, orthophosphate dikinase: TQ38_009835.

## Reaction sequence 7 (genes listed for only part of it)
1. CO2 + D-Ribulose 1,5-bisphosphate <=> 3-Phospho-D-glycerate. Reaction R00024.
2. 3-Phospho-D-glycerate <=> 3-Phospho-D-glyceroyl phosphate. ATP + 3-Phospho-D-glycerate <=> ADP + 3-Phospho-D-glyceroyl phosphate (R01512, EC 2.7.2.3). Catalysed by phosphoglycerate kinase: pgk (TQ38_007695).
3. 3-Phospho-D-glyceroyl phosphate <=> D-Glyceraldehyde 3-phosphate. D-Glyceraldehyde 3-phosphate + Orthophosphate + NAD+ <=> 3-Phospho-D-glyceroyl phosphate + NADH + H+ (R01061, EC 1.2.1.12). Catalysed by glyceraldehyde 3-phosphate dehydrogenase (phosphorylating): gap (TQ38_007690).
4. D-Glyceraldehyde 3-phosphate <=> Glycerone phosphate (R01015, EC 5.3.1.1). Catalysed by triosephosphate isomerase (TIM): TQ38_008410.
5. D-Glyceraldehyde 3-phosphate + Glycerone phosphate <=> D-Fructose 1,6-bisphosphate. D-Fructose 1,6-bisphosphate <=> Glycerone phosphate + D-Glyceraldehyde 3-phosphate (R01068, EC 4.1.2.13). Catalysed by fructose-bisphosphate aldolase, class I: TQ38_007705.
6. D-Fructose 1,6-bisphosphate <=> D-Fructose 6-phosphate. D-Fructose 1,6-bisphosphate + H2O <=> D-Fructose 6-phosphate + Orthophosphate (R00762, EC 3.1.3.11). Catalysed by fructose-1,6-bisphosphatase I: TQ38_024055; fructose-1,6-bisphosphatase II / sedoheptulose-1,7-bisphosphatase: glpX (TQ38_016160).
7. D-Fructose 6-phosphate + D-Glyceraldehyde 3-phosphate <=> D-Erythrose 4-phosphate + D-Xylulose 5-phosphate. Reaction R01067 (tkt), as in step 1 of reaction sequence 3.
8. D-Erythrose 4-phosphate + Glycerone phosphate <=> Sedoheptulose 1,7-bisphosphate. Sedoheptulose 1,7-bisphosphate <=> Glycerone phosphate + D-Erythrose 4-phosphate (R01829, EC 4.1.2.13). Catalysed by fructose-bisphosphate aldolase, class I: TQ38_007705.
9. From the product of step 7: D-Erythrose 4-phosphate + D-Fructose 6-phosphate <=> Sedoheptulose 7-phosphate + D-Glyceraldehyde 3-phosphate. Reaction R08575 (fsa), as in step 2 of reaction sequence 3.
10. From the product of step 8: Sedoheptulose 1,7-bisphosphate <=> Sedoheptulose 7-phosphate. Sedoheptulose 1,7-bisphosphate + H2O <=> Sedoheptulose 7-phosphate + Orthophosphate (R01845, EC 3.1.3.11, 3.1.3.37). Catalysed by fructose-1,6-bisphosphatase II / sedoheptulose-1,7-bisphosphatase: glpX.
11. Sedoheptulose 7-phosphate + D-Glyceraldehyde 3-phosphate <=> D-Ribose 5-phosphate + D-Xylulose 5-phosphate. Reaction R01641 (tkt), as in step 3 of reaction sequence 3.
12. D-Ribose 5-phosphate <=> D-Ribulose 5-phosphate. Reaction R01056 (rpiB), as in step 5 of reaction sequence 3.
13. From the product of step 11: D-Xylulose 5-phosphate <=> D-Ribulose 5-phosphate. Reaction R01529 (TQ38_016450), as in step 4 of reaction sequence 3.
14. D-Ribulose 5-phosphate <=> D-Ribulose 1,5-bisphosphate. Reaction R01523.

## Reaction sequence 8 (genes listed for only part of it)
1. Acetyl-CoA <=> Pyruvate. 2 Reduced ferredoxin + Acetyl-CoA + CO2 + 2 H+ <=> 2 Oxidized ferredoxin + Pyruvate + CoA (R01196, EC 1.2.7.11). Catalysed by 2-oxoglutarate/2-oxoacid ferredoxin oxidoreductase subunit alpha: TQ38_010605; 2-oxoglutarate/2-oxoacid ferredoxin oxidoreductase subunit beta: TQ38_010600.
2. Pyruvate <=> Phosphoenolpyruvate. Reaction R00206 (TQ38_009835), as in step 2 of reaction sequence 6.
3. Phosphoenolpyruvate <=> Oxaloacetate. Orthophosphate + Oxaloacetate <=> H2O + Phosphoenolpyruvate + CO2 (R00345, EC 4.1.1.31). Catalysed by phosphoenolpyruvate carboxylase: TQ38_014120.
4. Oxaloacetate <=> (S)-Malate. Reaction R00342 (mdh), as in step 8 of reaction sequence 1.
5. (S)-Malate <=> Fumarate. Reaction R01082 (TQ38_000725, fumC), as in step 7 of reaction sequence 1.
6. Fumarate <=> Succinate. Reaction R02164 (TQ38_011715, TQ38_010890, sdhC, sdhD), as in step 6 of reaction sequence 1.
7. Succinate <=> Succinyl-CoA. ATP + Succinate + CoA <=> ADP + Orthophosphate + Succinyl-CoA (R00405, EC 6.2.1.5). Catalysed by succinyl-CoA synthetase alpha subunit: TQ38_013350; succinyl-CoA synthetase beta subunit: TQ38_000905.
8. Succinyl-CoA <=> 2-Oxoglutarate. 2 Reduced ferredoxin + Succinyl-CoA + CO2 + 2 H+ <=> 2 Oxidized ferredoxin + 2-Oxoglutarate + CoA (R01197, EC 1.2.7.11, 1.2.7.3). Catalysed by 2-oxoglutarate/2-oxoacid ferredoxin oxidoreductase subunit alpha: TQ38_010605; 2-oxoglutarate/2-oxoacid ferredoxin oxidoreductase subunit beta: TQ38_010600.
9. 2-Oxoglutarate <=> Isocitrate. Isocitrate + NADP+ <=> 2-Oxoglutarate + CO2 + NADPH + H+ (R00267, EC 1.1.1.42). Catalysed by isocitrate dehydrogenase: TQ38_011620.
10. Isocitrate <=> cis-Aconitate. Isocitrate <=> cis-Aconitate + H2O (R01900, EC 4.2.1.3). Catalysed by aconitate hydratase 2 / 2-methylisocitrate dehydratase: TQ38_017775; aconitate hydratase A / 2-methylisocitrate dehydratase: acnA.
11. cis-Aconitate <=> Citrate. Citrate <=> cis-Aconitate + H2O (R01325, EC 4.2.1.3). Catalysed by aconitate hydratase 2 / 2-methylisocitrate dehydratase: TQ38_017775; aconitate hydratase A / 2-methylisocitrate dehydratase: acnA.
12. Citrate <=> (3S)-Citryl-CoA. Reaction R01322.
13. (3S)-Citryl-CoA <=> Oxaloacetate + Acetyl-CoA. Reaction R00354.

## Reaction sequence 9 (genes listed for only part of it)
1. beta-D-Glucose 6-phosphate <=> D-Glucono-1,5-lactone 6-phosphate. Reaction R02736 (zwf), as in step 1 of reaction sequence 4. Alternatively: beta-D-Glucose 6-phosphate + NAD+ <=> D-Glucono-1,5-lactone 6-phosphate + NADH + H+ (R10907, EC 1.1.1.363). Catalysed by glucose-6-phosphate 1-dehydrogenase: zwf.
2. D-Glucono-1,5-lactone 6-phosphate <=> 6-Phospho-D-gluconate. Reaction R02035 (TQ38_003630), as in step 2 of reaction sequence 4.
3. 6-Phospho-D-gluconate <=> D-Ribulose 5-phosphate. Reaction R01528 or R10221.
4. D-Ribulose 5-phosphate <=> D-Xylulose 5-phosphate. Reaction R01529 (TQ38_016450), as in step 4 of reaction sequence 3.
5. From the product of step 3: D-Ribulose 5-phosphate <=> D-Ribose 5-phosphate. Reaction R01056 (rpiB), as in step 5 of reaction sequence 3.
6. D-Ribose 5-phosphate + D-Xylulose 5-phosphate <=> Sedoheptulose 7-phosphate + D-Glyceraldehyde 3-phosphate. Reaction R01641 (tkt), as in step 3 of reaction sequence 3.
7. Sedoheptulose 7-phosphate + D-Glyceraldehyde 3-phosphate <=> D-Erythrose 4-phosphate + D-Fructose 6-phosphate. Reaction R08575 (fsa), as in step 2 of reaction sequence 3.
8. D-Erythrose 4-phosphate + D-Xylulose 5-phosphate <=> D-Fructose 6-phosphate + D-Glyceraldehyde 3-phosphate. Reaction R01067 (tkt), as in step 1 of reaction sequence 3.
9. D-Fructose 6-phosphate <=> alpha-D-Glucose 6-phosphate. alpha-D-Glucose 6-phosphate <=> D-Fructose 6-phosphate (R13199, EC 5.3.1.9). Catalysed by glucose-6-phosphate isomerase: TQ38_011200.
10. alpha-D-Glucose 6-phosphate <=> beta-D-Glucose 6-phosphate (R02739, EC 5.3.1.9). Catalysed by glucose-6-phosphate isomerase: TQ38_011200.

## Reaction sequence 10
1. 5-Amino-6-(1-D-ribitylamino)uracil <=> 5-Amino-5-(4-hydroxybenzyl)-6-(D-ribitylimino)-5,6-dihydrouracil. 5-Amino-6-(1-D-ribitylamino)uracil + L-Tyrosine + S-Adenosyl-L-methionine <=> 5-Amino-5-(4-hydroxybenzyl)-6-(D-ribitylimino)-5,6-dihydrouracil + Iminoglycine + L-Methionine + 5'-Deoxyadenosine (R12161, EC 2.5.1.147). Catalysed by FO synthase: fbiC (TQ38_007750).
2. 5-Amino-5-(4-hydroxybenzyl)-6-(D-ribitylimino)-5,6-dihydrouracil <=> 7,8-Didemethyl-8-hydroxy-5-deazariboflavin. 5-Amino-5-(4-hydroxybenzyl)-6-(D-ribitylimino)-5,6-dihydrouracil + S-Adenosyl-L-methionine <=> 7,8-Didemethyl-8-hydroxy-5-deazariboflavin + Ammonia + L-Methionine + 5'-Deoxyadenosine (R12162, EC 4.3.1.32). Catalysed by FO synthase: fbiC.
3. New starting compound: (2S)-2-Phospholactate <=> (2S)-Lactyl-2-diphospho-5'-guanosine. (2S)-2-Phospholactate + GTP <=> (2S)-Lactyl-2-diphospho-5'-guanosine + Diphosphate (R09397, EC 2.7.7.68). Catalysed by 2-phospho-L-lactate/phosphoenolpyruvate guanylyltransferase: cofC (TQ38_007730).
4. (2S)-Lactyl-2-diphospho-5'-guanosine + 7,8-Didemethyl-8-hydroxy-5-deazariboflavin <=> Coenzyme F420-0. 7,8-Didemethyl-8-hydroxy-5-deazariboflavin + (2S)-Lactyl-2-diphospho-5'-guanosine <=> Coenzyme F420-0 + GMP (R09398, EC 2.7.8.28). Catalysed by LPPG:FO 2-phospho-L-lactate transferase: TQ38_007745.
5. Coenzyme F420-0 <=> Coenzyme F420-1. Coenzyme F420-0 + GTP + L-Glutamate <=> Coenzyme F420-1 + GDP + Orthophosphate (R09399, EC 6.3.2.31). Catalysed by coenzyme F420-0:L-glutamate ligase / coenzyme F420-1:gamma-L-glutamate ligase: cofE (TQ38_007740).
6. Coenzyme F420-1 <=> Coenzyme F420. Coenzyme F420-1 + GTP + L-Glutamate <=> Coenzyme F420 + GDP + Orthophosphate (R09400, EC 6.3.2.34). Catalysed by coenzyme F420-0:L-glutamate ligase / coenzyme F420-1:gamma-L-glutamate ligase: cofE.

## Reaction sequence 11 (genes listed for only part of it)
1. trans-Cinnamate <=> cis-3-(3-Carboxyethenyl)-3,5-cyclohexadiene-1,2-diol. trans-Cinnamate + Oxygen + NADH + H+ <=> cis-3-(3-Carboxyethenyl)-3,5-cyclohexadiene-1,2-diol + NAD+ (R06783, EC 1.14.12.19). Catalysed by 3-phenylpropionate/trans-cinnamate dioxygenase ferredoxin reductase component: TQ38_016535.
2. cis-3-(3-Carboxyethenyl)-3,5-cyclohexadiene-1,2-diol <=> trans-2,3-Dihydroxycinnamate. Reaction R06785.
3. From the substrate of step 1: trans-Cinnamate => trans-3-Hydroxycinnamate. Reaction R06781.
4. trans-3-Hydroxycinnamate <=> trans-2,3-Dihydroxycinnamate. trans-3-Hydroxycinnamate + Oxygen + NADH + H+ <=> trans-2,3-Dihydroxycinnamate + H2O + NAD+ (R06787, EC 1.14.13.127). Catalysed by 3-(3-hydroxy-phenyl)propionate hydroxylase: TQ38_019325.
5. trans-2,3-Dihydroxycinnamate <=> 2-Hydroxy-6-ketononatrienedioate. Reaction R06788.
6. 2-Hydroxy-6-ketononatrienedioate <=> 2-Hydroxy-2,4-pentadienoate. Reaction R06789.
7. 2-Hydroxy-2,4-pentadienoate <=> 4-Hydroxy-2-oxopentanoate. 2-Hydroxy-2,4-pentadienoate + H2O <=> 4-Hydroxy-2-oxopentanoate (R02601, EC 4.2.1.80). Catalysed by 2-keto-4-pentenoate hydratase: TQ38_024195; 2-oxopent-4-enoate/cis-2-oxohex-4-enoate hydratase: TQ38_027295.
8. 4-Hydroxy-2-oxopentanoate <=> Acetaldehyde. Acetaldehyde + Pyruvate <=> 4-Hydroxy-2-oxopentanoate (R00750, EC 4.1.3.39). Catalysed by 4-hydroxy 2-oxovalerate aldolase: dmpG (TQ38_027305).
9. Acetaldehyde <=> Acetyl-CoA. Acetaldehyde + CoA + NAD+ <=> Acetyl-CoA + NADH + H+ (R00228, EC 1.2.1.10). Catalysed by acetaldehyde dehydrogenase: TQ38_027300.

## Reaction sequence 12 (genes listed for only part of it)
1. D-Galacturonate <=> D-Tagaturonate (R01983, EC 5.3.1.12). Catalysed by glucuronate isomerase: TQ38_020720, TQ38_024095.
2. D-Tagaturonate <=> D-Altronate. Reaction R02555.
3. D-Altronate <=> 2-Dehydro-3-deoxy-D-gluconate. D-Altronate <=> 2-Dehydro-3-deoxy-D-gluconate + H2O (R01540, EC 4.2.1.7). Catalysed by altronate hydrolase: TQ38_024090.
4. 2-Dehydro-3-deoxy-D-gluconate <=> 2-Dehydro-3-deoxy-6-phospho-D-gluconate. ATP + 2-Dehydro-3-deoxy-D-gluconate <=> ADP + 2-Dehydro-3-deoxy-6-phospho-D-gluconate (R01541, EC 2.7.1.45). Catalysed by 2-dehydro-3-deoxygluconokinase: TQ38_023910, TQ38_024175.
5. 2-Dehydro-3-deoxy-6-phospho-D-gluconate <=> Pyruvate + D-Glyceraldehyde 3-phosphate. Reaction R05605 (TQ38_014115), as in step 4 of reaction sequence 4.

## Reaction sequence 13 (genes listed for only part of it)
1. Nitrate <=> Nitrite. Reaction R00791 or R00794 or R00796 or R00798.
2. Nitrite <=> Ammonia. Ammonia + 3 NAD+ + 2 H2O <=> Nitrite + 3 NADH + 3 H+ (R00787, EC 1.7.1.4). Catalysed by nitrite reductase [NAD(P)H] small subunit: nirD (TQ38_022830); nitrite reductase [NAD(P)H] large subunit: TQ38_022825. Alternatively: Ammonia + 3 NADP+ + 2 H2O <=> Nitrite + 3 NADPH + 3 H+ (R00789, EC 1.7.1.4). Catalysed by nitrite reductase [NAD(P)H] small subunit: nirD; nitrite reductase [NAD(P)H] large subunit: TQ38_022825.

## Further reactions
- Acetyl-CoA <=> Malonyl-CoA. ATP + Acetyl-CoA + HCO3- <=> ADP + Orthophosphate + Malonyl-CoA (R00742, EC 6.4.1.2). Catalysed by acetyl-CoA carboxylase, biotin carboxylase subunit: accC (TQ38_013210); acetyl-CoA carboxylase carboxyl transferase subunit alpha: TQ38_013215; acetyl-CoA carboxylase carboxyl transferase subunit beta: TQ38_013200; acetyl-CoA carboxylase biotin carboxyl carrier protein: accB (TQ38_013205).
- 3-Hydroxypropionyl-CoA <=> Propenoyl-CoA. 3-Hydroxypropionyl-CoA <=> Propenoyl-CoA + H2O (R03045, EC 4.2.1.17). Catalysed by enoyl-CoA hydratase: TQ38_006900.
- Propanoyl-CoA <=> (S)-Methylmalonyl-CoA. ATP + Propanoyl-CoA + HCO3- <=> ADP + Orthophosphate + (S)-Methylmalonyl-CoA (R01859, EC 6.4.1.3). Catalysed by propionyl-CoA carboxylase alpha subunit: TQ38_011155; propionyl-CoA carboxylase beta subunit: TQ38_011185.
- (S)-Methylmalonyl-CoA <=> (R)-Methylmalonyl-CoA. (R)-Methylmalonyl-CoA <=> (S)-Methylmalonyl-CoA (R02765, EC 5.1.99.1). Catalysed by methylmalonyl-CoA/ethylmalonyl-CoA epimerase: mce (TQ38_011175).
- (R)-Methylmalonyl-CoA <=> Succinyl-CoA (R00833, EC 5.4.99.2). Catalysed by methylmalonyl-CoA mutase: TQ38_011170.
- Crotonoyl-CoA <=> (S)-3-Hydroxybutanoyl-CoA. (S)-3-Hydroxybutanoyl-CoA <=> Crotonoyl-CoA + H2O (R03026, EC 4.2.1.17). Catalysed by enoyl-CoA hydratase: TQ38_006900.
- (S)-3-Hydroxybutanoyl-CoA <=> Acetoacetyl-CoA. (S)-3-Hydroxybutanoyl-CoA + NAD+ <=> Acetoacetyl-CoA + NADH + H+ (R01975, EC 1.1.1.35). Catalysed by 3-hydroxyacyl-CoA dehydrogenase: TQ38_012860.
- Acetoacetyl-CoA <=> Acetyl-CoA. 2 Acetyl-CoA <=> CoA + Acetoacetyl-CoA (R00238, EC 2.3.1.16, 2.3.1.9). Catalysed by acetyl-CoA C-acetyltransferase: TQ38_008195, TQ38_010715, TQ38_011180, TQ38_023000, TQ38_026785, TQ38_027195, TQ38_027525, TQ38_028120; acetyl-CoA acyltransferase: TQ38_027195, TQ38_012865, TQ38_024515, TQ38_027235.
- 2-Hydroxy-cis-hex-2,4-dienoate <=> 4-Hydroxy-2-oxohexanoic acid. 2-Hydroxy-cis-hex-2,4-dienoate + H2O <=> 4-Hydroxy-2-oxohexanoic acid (R05864, EC 4.2.1.132). Catalysed by 2-oxopent-4-enoate/cis-2-oxohex-4-enoate hydratase: TQ38_027295.
- Acetoacetyl-CoA <=> (R)-3-Hydroxybutanoyl-CoA. (R)-3-Hydroxybutanoyl-CoA + NADP+ <=> Acetoacetyl-CoA + NADPH + H+ (R01977, EC 1.1.1.36). Catalysed by acetoacetyl-CoA reductase: TQ38_001085.
- (2S)-Ethylmalonyl-CoA <=> (2R)-Ethylmalonyl-CoA (R09979, EC 5.1.99.1). Catalysed by methylmalonyl-CoA/ethylmalonyl-CoA epimerase: mce.
- Oxaloacetate + Acetyl-CoA <=> Citrate. Citrate + CoA <=> Acetyl-CoA + H2O + Oxaloacetate (R00351, EC 2.3.3.1, 2.3.3.5). Catalysed by citrate synthase: gltA (TQ38_008345); 2-methylcitrate synthase: TQ38_026865.
- Isocitrate <=> Oxalosuccinate. Isocitrate + NADP+ <=> Oxalosuccinate + NADPH + H+ (R01899, EC 1.1.1.42). Catalysed by isocitrate dehydrogenase: TQ38_011620.
- Oxalosuccinate <=> 2-Oxoglutarate. Oxalosuccinate <=> 2-Oxoglutarate + CO2 (R00268, EC 1.1.1.42). Catalysed by isocitrate dehydrogenase: TQ38_011620.
- 2-Oxoglutarate <=> L-Glutamate. L-Glutamate + NADP+ + H2O <=> 2-Oxoglutarate + Ammonia + NADPH + H+ (R00248, EC 1.4.1.13). Catalysed by glutamate synthase (NADPH) large chain: TQ38_001160; glutamate synthase (NADPH) small chain: gltD (TQ38_001155).
- 5-Aminopentanoate <=> 5-Oxopentanoate. 5-Aminopentanoate + 2-Oxoglutarate <=> 5-Oxopentanoate + L-Glutamate (R02274, EC 2.6.1.48). Catalysed by 4-aminobutyrate aminotransferase / (S)-3-amino-2-methylpropionate transaminase / 5-aminovalerate transaminase: gabT (TQ38_020145).
- 5-Oxopentanoate <=> Glutarate. 5-Oxopentanoate + NAD+ + H2O <=> Glutarate + NADH + H+ (R02401, EC 1.2.1.20). Catalysed by succinate-semialdehyde dehydrogenase / glutarate-semialdehyde dehydrogenase: TQ38_001890, TQ38_005250, TQ38_017465, TQ38_022525, TQ38_023090, TQ38_027375.
- Glycine <=> L-Serine. 5,10-Methylenetetrahydrofolate + Glycine + H2O <=> Tetrahydrofolate + L-Serine (R00945, EC 2.1.2.1). Catalysed by glycine hydroxymethyltransferase: glyA (TQ38_010075).
- Hydroxypyruvate <=> D-Glycerate. D-Glycerate + NAD+ <=> Hydroxypyruvate + NADH + H+ (R01388, EC 1.1.1.26, 1.1.1.81). Catalysed by glyoxylate reductase: TQ38_008185; glyoxylate/hydroxypyruvate reductase: TQ38_017405.
- 2-Phospho-D-glycerate <=> Phosphoenolpyruvate. 2-Phospho-D-glycerate <=> Phosphoenolpyruvate + H2O (R00658, EC 4.2.1.11). Catalysed by enolase 1/2/3: TQ38_010000.
- 4-Methylbenzyl alcohol <=> p-Tolualdehyde. 4-Methylbenzyl alcohol + NAD+ <=> p-Tolualdehyde + NADH + H+ (R05282, EC 1.1.1.90). Catalysed by aryl-alcohol dehydrogenase: TQ38_024485.
- 2-Methylbenzyl alcohol <=> 2-Methylbenzaldehyde. 2-Methylbenzyl alcohol + NAD+ <=> 2-Methylbenzaldehyde + NADH + H+ (R05348, EC 1.1.1.90). Catalysed by aryl-alcohol dehydrogenase: TQ38_024485.
- 3-Methylbenzyl alcohol <=> 3-Methylbenzaldehyde. 3-Methylbenzyl alcohol + NAD+ <=> 3-Methylbenzaldehyde + NADH + H+ (R05347, EC 1.1.1.90). Catalysed by aryl-alcohol dehydrogenase: TQ38_024485.
- 2-(1,2-Epoxy-1,2-dihydrophenyl)acetyl-CoA <=> 2-Oxepin-2(3H)-ylideneacetyl-CoA (R09837, EC 5.3.3.18). Catalysed by 2-(1,2-epoxy-1,2-dihydrophenyl)acetyl-CoA isomerase: TQ38_011570, TQ38_024510.
- 3-Oxo-5,6-dehydrosuberyl-CoA <=> 5-Carboxy-2-pentenoyl-CoA. 3-Oxo-5,6-dehydrosuberyl-CoA + CoA <=> 5-Carboxy-2-pentenoyl-CoA + Acetyl-CoA (R09839, EC 2.3.1.223). Catalysed by 2-(1,2-epoxy-1,2-dihydrophenyl)acetyl-CoA isomerase: TQ38_011570, TQ38_024510.
- 5-Carboxy-2-pentenoyl-CoA <=> (3S)-3-Hydroxyadipyl-CoA. 5-Carboxy-2-pentenoyl-CoA + H2O <=> (3S)-3-Hydroxyadipyl-CoA (R06942, EC 4.2.1.17). Catalysed by enoyl-CoA hydratase: TQ38_006900.
- (3S)-3-Hydroxyadipyl-CoA <=> 3-Oxoadipyl-CoA. (3S)-3-Hydroxyadipyl-CoA + NAD+ <=> 3-Oxoadipyl-CoA + NADH + H+ (R06941, EC 1.1.1.157). Catalysed by 3-hydroxybutyryl-CoA dehydrogenase: TQ38_001225.
- 3-Oxoadipyl-CoA <=> Succinyl-CoA. Succinyl-CoA + Acetyl-CoA <=> CoA + 3-Oxoadipyl-CoA (R00829, EC 2.3.1.16). Catalysed by acetyl-CoA acyltransferase: TQ38_027195, TQ38_012865, TQ38_024515, TQ38_027235.

This pathway is Microbial metabolism in diverse environments - Novosphingobium sp. P6W.
KEGG pathway nov01120
Class: Pathway map
